output (mishakula-group/BioEMMA_article): 2-deoxy-D-ribose degradation II
Organism: an organism or community that the file does not name
21 reactions and 7 genes.

1. Succinyl-CoA:acetyl-CoA C-acyltransferase, EC 2.3.1.16, 2.3.1.9
   CoA + 3-Oxoadipyl-CoA => Acetyl-CoA + Succinyl-CoA  (cytosol)
   Genes: BJKHBEAE_00895 or BJKHBEAE_00962 or BJKHBEAE_01083 or BJKHBEAE_03118 or BJKHBEAE_04013
   KEGG R00829; MetaNetX MNXR94967

2. Acetyl-CoA:acetyl-CoA C-acetyltransferase, EC 2.3.1.16, 2.3.1.9
   2 Acetyl-CoA <=> CoA + Acetoacetyl-CoA  (cytosol)
   Genes: BJKHBEAE_00895 or BJKHBEAE_00962 or BJKHBEAE_01083 or BJKHBEAE_03118 or BJKHBEAE_04013
   KEGG R00238; MetaNetX MNXR95194

3. acetyl-CoA:propanoyl-CoA 2-C-acetyltransferase, EC 2.3.1.16, 2.3.1.9
   Acetyl-CoA + Propionyl-CoA <=> CoA + 2-Methylacetoacetyl-CoA  (cytosol)
   Genes: BJKHBEAE_00895 or BJKHBEAE_00962 or BJKHBEAE_01083 or BJKHBEAE_03118 or BJKHBEAE_04013
   KEGG R00927; MetaNetX MNXR95195

4. butanoyl-CoA:acetyl-CoA C-butanoyltransferase, EC 2.3.1.16, 2.3.1.9
   Acetyl-CoA + Butyryl-CoA <=> CoA + 3-Oxohexanoyl-CoA  (cytosol)
   Genes: BJKHBEAE_00895 or BJKHBEAE_00962 or BJKHBEAE_01083 or BJKHBEAE_03118 or BJKHBEAE_04013
   KEGG R01177; MetaNetX MNXR95196

5. Octanoyl-CoA:acetyl-CoA C-acyltransferase, EC 2.3.1.16, 2.3.1.9
   Acetyl-CoA + Octanoyl-CoA <=> CoA + 3-Oxodecanoyl-CoA  (cytosol)
   Genes: BJKHBEAE_00895 or BJKHBEAE_00962 or BJKHBEAE_01083 or BJKHBEAE_03118 or BJKHBEAE_04013
   KEGG R03778; MetaNetX MNXR95198

6. myristoyl-CoA:acetylCoA C-myristoyltransferase, EC 2.3.1.16, 2.3.1.9
   Acetyl-CoA + Myristoyl-CoA <=> CoA + 3-Oxopalmitoyl-CoA  (cytosol)
   Genes: BJKHBEAE_00895 or BJKHBEAE_00962 or BJKHBEAE_01083 or BJKHBEAE_03118 or BJKHBEAE_04013
   KEGG R03991; MetaNetX MNXR95203

7. Decanoyl-CoA:acetyl-CoA C-acyltransferase, EC 2.3.1.16, 2.3.1.9
   Acetyl-CoA + Decanoyl-CoA <=> CoA + 3-Oxododecanoyl-CoA  (cytosol)
   Genes: BJKHBEAE_00895 or BJKHBEAE_00962 or BJKHBEAE_01083 or BJKHBEAE_03118 or BJKHBEAE_04013
   KEGG R04742; MetaNetX MNXR95200

8. Hexanoyl-CoA:acetyl-CoA C-acyltransferase, EC 2.3.1.16, 2.3.1.9
   Acetyl-CoA + Hexanoyl-CoA <=> CoA + 3-Oxooctanoyl-CoA  (cytosol)
   Genes: BJKHBEAE_00895 or BJKHBEAE_00962 or BJKHBEAE_01083 or BJKHBEAE_03118 or BJKHBEAE_04013
   KEGG R04747; MetaNetX MNXR109092

9. rxn03796, EC 2.3.1.16, 2.3.1.9
   CoA + Benzoyl acetyl-CoA <=> H+ + Acetyl-CoA + Benzoyl-CoA  (cytosol)
   Genes: BJKHBEAE_00895 or BJKHBEAE_00962 or BJKHBEAE_01083 or BJKHBEAE_03118 or BJKHBEAE_04013
   KEGG R05506; MetaNetX MNXR109642

10. Acyl-CoA:acetyl-CoA C-acyltransferase, EC 2.3.1.16, 2.3.1.9
   Acetyl-CoA + Acyl-CoA <=> CoA + 3-Oxoacyl-CoA  (cytosol)
   Genes: BJKHBEAE_00895 or BJKHBEAE_00962 or BJKHBEAE_01083 or BJKHBEAE_03118 or BJKHBEAE_04013
   KEGG R00391; MetaNetX MNXR100928

11. Lauroyl-CoA:acetyl-CoA C-acyltransferase, EC 2.3.1.16, 2.3.1.9
   Acetyl-CoA + Lauroyl-CoA <=> CoA + 3-Oxotetradecanoyl-CoA  (cytosol)
   Genes: BJKHBEAE_00895 or BJKHBEAE_00962 or BJKHBEAE_01083 or BJKHBEAE_03118 or BJKHBEAE_04013
   KEGG R03858; MetaNetX MNXR95201

12. rxn07681, EC 2.3.1.16, 2.3.1.9
   Acetyl-CoA + OPC6-CoA <=> CoA + 3-Oxo-OPC8-CoA  (cytosol)
   Genes: BJKHBEAE_00895 or BJKHBEAE_00962 or BJKHBEAE_01083 or BJKHBEAE_03118 or BJKHBEAE_04013
   KEGG R07891; MetaNetX MNXR111474

13. rxn07685, EC 2.3.1.16, 2.3.1.9
   Acetyl-CoA + OPC4-CoA <=> CoA + 3-Oxo-OPC6-CoA  (cytosol)
   Genes: BJKHBEAE_00895 or BJKHBEAE_00962 or BJKHBEAE_01083 or BJKHBEAE_03118 or BJKHBEAE_04013
   KEGG R07895; MetaNetX MNXR111478

14. rxn07689, EC 2.3.1.16, 2.3.1.9
   Acetyl-CoA + (+)-7-Isojasmonic acid CoA <=> CoA + 3-Oxo-OPC4-CoA  (cytosol)
   Genes: BJKHBEAE_00895 or BJKHBEAE_00962 or BJKHBEAE_01083 or BJKHBEAE_03118 or BJKHBEAE_04013
   KEGG R07899; MetaNetX MNXR111482

15. rxn07727, EC 2.3.1.16, 2.3.1.9
   Acetyl-CoA + (4Z,7Z,10Z,13Z,16Z,19Z)-Docosahexaenoyl-CoA <=> CoA + (6Z,9Z,12Z,15Z,18Z,21Z)-3-Oxotetracosahexa-6,9,12,15,18,21-enoyl-CoA  (cytosol)
   Genes: BJKHBEAE_00895 or BJKHBEAE_00962 or BJKHBEAE_01083 or BJKHBEAE_03118 or BJKHBEAE_04013
   KEGG R07937; MetaNetX MNXR111520

16. rxn07743, EC 2.3.1.16, 2.3.1.9
   Acetyl-CoA + (4Z,7Z,10Z,13Z,16Z)-Docosapentaenoyl-CoA <=> CoA + (6Z,9Z,12Z,15Z,18Z)-3-Oxotetracosapenta-6,9,12,15,18-enoyl-CoA  (cytosol)
   Genes: BJKHBEAE_00895 or BJKHBEAE_00962 or BJKHBEAE_01083 or BJKHBEAE_03118 or BJKHBEAE_04013
   KEGG R07953; MetaNetX MNXR111536

17. 7-methyl-3-oxo-6-octenoyl-CoA:acetyl-CoA C-acyltransferase, EC 2.3.1.16, 2.3.1.9
   CoA + 7-Methyl-3-oxo-6-octenoyl-CoA <=> Acetyl-CoA + 5-Methylhex-4-enoyl-CoA  (cytosol)
   Genes: BJKHBEAE_00895 or BJKHBEAE_00962 or BJKHBEAE_01083 or BJKHBEAE_03118 or BJKHBEAE_04013
   KEGG R08091; MetaNetX MNXR111670

18. 3-methylcrotonyl-CoA:acetyl-CoA C-acyltransferase, EC 2.3.1.16, 2.3.1.9
   CoA + 5-Methyl-3-oxo-4-hexenoyl-CoA <=> H+ + Acetyl-CoA + Dimethylacryloyl-CoA  (cytosol)
   Genes: BJKHBEAE_00895 or BJKHBEAE_00962 or BJKHBEAE_01083 or BJKHBEAE_03118 or BJKHBEAE_04013
   KEGG R08095; MetaNetX MNXR111674

19. acetyl-CoA C-acyltransferase, putative / 3-ketoacyl-CoA thiolase, putative, EC 2.3.1.16, 2.3.1.9
   CoA + 3alpha,7alpha-Dihydroxy-5beta-24-oxocholestanoyl-CoA => Propionyl-CoA + Chenodeoxyglycocholoyl-CoA  (cytosol)
   Genes: BJKHBEAE_00895 or BJKHBEAE_00962 or BJKHBEAE_01083 or BJKHBEAE_03118 or BJKHBEAE_04013

20. ATP:(R)-glycerate 2-phosphotransferase, EC 2.7.1.165
   ATP + Glycerate => H+ + ADP + 2-Phospho-D-glycerate  (cytosol)
   Genes: BJKHBEAE_01927 or BJKHBEAE_03834
   KEGG R08572; MetaNetX MNXR100329

21. 3-ketoacyl-CoA thiolase, EC 2.3.1.16, 2.3.1.9
   CoA + 3-Oxostearoyl-CoA => H+ + Acetyl-CoA + Palmitoyl-CoA  (cytosol)
   Genes: BJKHBEAE_00895 or BJKHBEAE_00962 or BJKHBEAE_01083 or BJKHBEAE_03118 or BJKHBEAE_04013